Cardiolipin Biosynthesis CL(18:0/16:0/20:5(5Z,8Z,11Z,14Z,17Z)/16:0) (SMP0212142)

Organism: Homo sapiens
Category: Metabolite Pathway / Metabolic

Description:
Cardiolipin (CL) is an important component of the inner mitochondrial membrane where it constitutes about 20% of the total lipid composition. It is essential for the optimal function of numerous enzymes that are involved in mitochondrial energy metabolism (Wikipedia). Cardiolipin biosynthesis occurs mainly in the mitochondria, but there also exists an alternative synthesis route for CDP-diacylglycerol that takes place in the endoplasmic reticulum. This second route may supplement this pathway. All membrane-localized enzymes are coloured dark green in the image. First, dihydroxyacetone phosphate (or glycerone phosphate) from glycolysis is used by the cytosolic enzyme glycerol-3-phosphate dehydrogenase [NAD(+)] to synthesize sn-glycerol 3-phosphate. Second, the mitochondrial outer membrane enzyme glycerol-3-phosphate acyltransferase esterifies an acyl-group to the sn-1 position of sn-glycerol 3-phosphate to form 1-acyl-sn-glycerol 3-phosphate (lysophosphatidic acid or LPA). Third, the enzyme 1-acyl-sn-glycerol-3-phosphate acyltransferase converts LPA into phosphatidic acid (PA or 1,2-diacyl-sn-glycerol 3-phosphate) by esterifying an acyl-group to the sn-2 position of the glycerol backbone. PA is then transferred to the inner mitochondrial membrane to continue cardiolipin synthesis. Fourth, magnesium-dependent phosphatidate cytidylyltransferase catalyzes the conversion of PA into CDP-diacylglycerol. Fifth, CDP-diacylglycerol--glycerol-3-phosphate 3-phosphatidyltransferase synthesizes phosphatidylglycerophosphate (PGP). Sixth, phosphatidylglycerophosphatase and protein-tyrosine phosphatase dephosphorylates PGP to form phosphatidylglycerol (PG). Last, cardiolipin synthase catalyzes the synthesis of cardiolipin by transferring a phosphatidyl group from a second CDP-diacylglycerol to PG. It requires a divalent metal cation cofactor.

Proteins:
Glycerol-3-phosphate dehydrogenase [NAD(+)], cytoplasmic (GPD1, P21695); 1-Acyl-sn-glycerol-3-phosphate acyltransferase epsilon (AGPAT5, Q9NUQ2); Phosphatidate cytidylyltransferase 2 (CDS2, O95674); CDP-diacylglycerol--glycerol-3-phosphate 3-phosphatidyltransferase, mitochondrial (PGS1, Q32NB8); Phosphatidylglycerophosphatase and protein-tyrosine phosphatase 1 (PTPMT1, Q8WUK0); Cardiolipin synthase (CRLS1, Q9UJA2); Glycerol-3-phosphate acyltransferase

Genes in the diagram:
GPAM

Metabolites:
CDP-DG(18:0/16:0); Coenzyme A; Cytidine monophosphate; Cytidine triphosphate; Dihydroxyacetone phosphate; Glycerol 3-phosphate; Heptadecanoyl-CoA; Hydrogen Ion; LysoPA(18:0/0:0); NAD; NADH; PA(18:0/16:0); PG(16:0/16:0); PGP(18:0/16:0); Phosphate; Pyrophosphate; Water

Reactions among these elements:
1. Cytidine triphosphate + PA(18:0/16:0) => Pyrophosphate + CDP-DG(18:0/16:0); catalysed by Phosphatidate cytidylyltransferase 2 (CDS2)
2. Dihydroxyacetone phosphate + NADH => Glycerol 3-phosphate + NAD; catalysed by Glycerol-3-phosphate dehydrogenase [NAD(+)], cytoplasmic (GPD1)
3. CDP-DG(18:0/16:0) + Glycerol 3-phosphate => PGP(18:0/16:0) + Cytidine monophosphate; catalysed by CDP-diacylglycerol--glycerol-3-phosphate 3-phosphatidyltransferase, mitochondrial (PGS1)

References:
PMID 16678169, PMID 21173190, PMID 22409430, PMID 18238778, PMID 24549054, PMID 7772607, PMID 14702039, PMID 17974005